Path2Models BMID000000141821: Aminobenzoate degradation
Organism: Salmonella schwarzengrund (strain CVM19633)
5 reactions and 6 genes.
The model assigns no subsystems; reactions are grouped by the KEGG pathway of their KEGG reaction, so a group may be only a fragment of its pathway. Arrows are two-way because the pipeline did not curate directions.

1. (S)-3-Hydroxybutanoyl-CoA hydro-lyase (MNXR1863_i), EC 4.2.1.-, 4.2.1.116, 4.2.1.17, 4.2.1.55
   H2O + crotonoyl-CoA(4-) <=> (S)-3-hydroxybutanoyl-CoA(4-)  (intracellular)
   Genes: SeSA_A2617 or SeSA_A4190

2. 4-Nitrophenyl phosphate phosphohydrolase (MNXR6332_i), EC 3.1.3.1, 3.1.3.2, 3.1.3.41
   H2O + 4-nitrophenyl phosphate <=> H(+) + 4-nitrophenolate + phosphate  (intracellular)
   Genes: SeSA_A4498 or SeSA_A4589

3. Benzoyl phosphate phosphohydrolase (MNXR59251_i), EC 3.6.1.7
   H2O + Benzoyl phosphate <=> 2 H(+) + benzoate + phosphate  (intracellular)
   Genes: SeSA_A1146

4. benzoate:CoA ligase (AMP-forming) (MNXR9744_i), EC 6.2.1.25
   diphosphate(3-) + AMP + benzoyl-CoA <=> CoA + benzoate + ATP  (intracellular)

5. R05420 (MNXR59847_i), EC 3.1.1.-, 3.1.1.92
   H2O + 4-sulfomuconolactone <=> H(+) + maleylacetate + HSO(3)(-)  (intracellular)
   Genes: SeSA_A0552

Genes: SeSA_A2617, SeSA_A4190, SeSA_A4498, SeSA_A4589, SeSA_A1146, SeSA_A0552